1206743.4 (emmamglass/ProbioticsAndWomensHealth): Amino sugar and nucleotide sugar metabolism
Organism: Nocardia veterana NBRC 100344
12 reactions and 15 genes.
The model file names no subsystems; reactions are grouped by the subsystem or pathway that their identifiers have in BiGG, VMH, KEGG or MetaCyc, so a group may be only a fragment of its pathway.
Gene identifiers with a prefix, such as phw:G7075_16130, appear to be sequence matches in KEGG and can belong to other species.

1. N-Acetyl-D-glucosamine-6-phosphate amidohydrolase (rxn01484_c), EC 3.5.1.25
   N-Acetyl-D-glucosamine 6-phosphate + H2O ⇌ D-Glucosamine phosphate + Acetate  (cytosol)
   Genes: phw:G7075_16130 or sth:STH1280 or bprs:CK3_21040

2. Phosphoglucosamine Mutase (rxn32450_c), EC 5.4.2.10
   D-Glucosamine phosphate ⇌ D-Glucosamine1-phosphate  (cytosol)
   Genes: nno:NONO_c09890

3. Glucosamine-1-Phosphate N-Acetyltransferase (rxn30020_c), EC 2.3.1.157
   Acetyl-CoA + D-Glucosamine1-phosphate → CoA + H+ + N-Acetyl-D-glucosamine1-phosphate  (cytosol)
   Genes: nno:NONO_c66300

4. Udp-N-Acetylglucosamine Diphosphorylase (rxn30068_c), EC 2.7.7.23
   N-Acetyl-D-glucosamine1-phosphate + UTP ⇌ PPi + UDP-N-acetylglucosamine  (cytosol)
   Genes: nno:NONO_c66300

5. Phosphoenolpyruvate:Udp-N-Acetyl-D-Glucosamine 1-Carboxyvinyl-Transferase (rxn00461_c), EC 2.5.1.7
   UDP-N-acetylglucosamine + Phosphoenolpyruvate → UDP-N-acetylglucosamine enolpyruvate + Phosphate  (cytosol)
   Genes: nno:NONO_c12630 or bsd:BLASA_2390

6. UDP-N-acetylmuramate:NADP+ oxidoreductase (rxn02285_c), EC 1.1.1.158, 1.3.1.98
   UDP-MurNAc + NADP ⇌ UDP-N-acetylglucosamine enolpyruvate + NADPH + H+  (cytosol)
   Genes: nno:NONO_c70660

7. UDP-N-acetylmuramate:NADP+ oxidoreductase (rxn02284_c), EC 1.1.1.158, 1.3.1.98
   UDP-MurNAc + NAD ⇌ NADH + H+ + UDP-N-acetylglucosamine enolpyruvate  (cytosol)
   Genes: nno:NONO_c70660

8. rxn07474 (rxn07474_c), EC 2.6.1.87, 2.6.1.92
   UDP-L-Ara4O + L-Glutamate ⇌ UDP-L-Ara4N + 2-Oxoglutarate  (cytosol)
   Genes: pbf:CFX0092_A2315

9. Udp-4-Deoxy-4-Formamido-L-Arabinose:Undecaprenyl-Phosphate 4-Deoxy-4-Formamido-L-Arabinosyltransferase (rxn07476_c), EC 2.4.2.-, 2.7.8.30
   Undecaprenylphosphate + UDP-L-Ara4FN + H+ ⇌ Undecaprenyl phosphate alpha-L-Ara4FN + UDP  (cytosol)
   Genes: nfa:NFA_19830

10. chitobiose N-acetylglucosaminohydrolase (rxn15005_c), EC 3.2.1.52
   Chitobiose + H2O ⇌ 2 N-Acetyl-beta-D-glucosamine  (cytosol)
   Genes: nno:NONO_c74070 or rmr:Rmar_0925

11. CDP-4-dehydro-3,6-dideoxy-D-glucose:NAD+ 3-oxydoreductase (rxn02432_c), EC 1.17.1.1
   CDP-4-dehydro-3,6-dideoxy-D-glucose + H2O + NAD ⇌ CDP-4-dehydro-6-deoxy-D-glucose + NADH + H+  (cytosol)
   Genes: acu:Atc_1518 or htl:HPTL_1738 or acz:Acaty_c1287

12. CDP-4-dehydro-3,6-dideoxy-D-glucose:NADP+ 3-oxydoreductase (rxn02433_c), EC 1.17.1.1
   H2O + NADP + CDP-4-dehydro-3,6-dideoxy-D-glucose ⇌ NADPH + H+ + CDP-4-dehydro-6-deoxy-D-glucose  (cytosol)
   Genes: acu:Atc_1518 or htl:HPTL_1738 or acz:Acaty_c1287

Genes: phw:G7075_16130, sth:STH1280, bprs:CK3_21040, pbf:CFX0092_A2315, nfa:NFA_19830, nno:NONO_c70660, nno:NONO_c12630, bsd:BLASA_2390, nno:NONO_c09890, nno:NONO_c66300, nno:NONO_c74070, rmr:Rmar_0925, acu:Atc_1518, htl:HPTL_1738, acz:Acaty_c1287